output (mishakula-group/BioEMMA_article): 1,2,4-trichlorobenzene degradation
Organism: an organism or community that the file does not name
4 reactions and 1 gene.

- NAD + 3,4,6-Trichloro-cis-1,2-dihydroxycyclohexa-3,5-diene -> H+ + NADH + 3,4,6-Trichlorocatechol in the cytosol. cis-1,2-dihydrobenzene-1,2-diol:NAD+ oxidoreductase (EC 1.3.1.19), encoded by GJPNBCKF_01260.
- NAD + 3-Chloro-cis-1,2-dihydroxycyclohexa-3,5-diene <-> H+ + NADH + 3-Chlorocatechol in the cytosol. cis-1,2-dihydrobenzene-1,2-diol:NAD+ oxidoreductase (EC 1.3.1.19), encoded by GJPNBCKF_01260.
- NAD + (1R,2S)-3,5-dichlorocyclohexa-3,5-diene-1,2-diol -> H+ + NADH + 3,5-Dichlorocatechol in the cytosol. RXN-9854 (EC 1.3.1.119), encoded by GJPNBCKF_01260.
- NAD + (1R,2S)-3,4-dichlorocyclohexa-3,5-diene-1,2-diol -> H+ + NADH + 3,4-dichlorocatechol in the cytosol. RXN-9879 (EC 1.3.1.119), encoded by GJPNBCKF_01260.